Path2Models BMID000000140947: Biosynthesis of ansamycins
Organism: Francisella tularensis subsp. mediasiatica (strain FSC147)
1 reaction and 1 gene.
The model assigns no subsystems; reactions are grouped by the KEGG pathway of their KEGG reaction, so a group may be only a fragment of its pathway. Arrows are two-way because the pipeline did not curate directions.

reaction | equation | compartment | EC | gene rule | PMID
sedoheptulose-7-phosphate:D-glyceraldehyde-3-phosphate glycolaldehydetransferase | sedoheptulose 7-phosphate(2-) + 1-deoxy-1-imino-D-erythrose 4-phosphate <-> 3-amino-3-deoxy-D-fructose 6-phosphate + D-ribose 5-phosphate | intracellular | 2.2.1.-, 2.2.1.1 | FTM_0654 | -